Fatty Acid Degradation in Segatella maculosa OT 289
Subsystem of 999422.3 (emmamglass/ProbioticsAndWomensHealth), a genome-scale metabolic model of Segatella maculosa OT 289. It holds 4 reactions and 2 genes.
The model file names no subsystems; reactions are grouped by the subsystem or pathway that their identifiers have in BiGG, VMH, KEGG or MetaCyc, so a group may be only a fragment of its pathway.
Gene identifiers with a prefix, such as fnu:FN1424, appear to be sequence matches in KEGG and can belong to other species.

1. Butanoyl-CoA:oxygen 2-oxidoreductase, EC 1.3.3.6, 1.3.8.1, 1.3.99.-
   Butyryl-CoA + FAD ⇌ Crotonyl-CoA + FADH2  (cytosol)
   Genes: fnu:FN1424 or laj:A0128_11770

2. Lauroyl-CoA:(acceptor) 2,3-oxidoreductase, EC 1.3.3.6, 1.3.99.-, 1.3.99.13
   (2E)-Dodecenoyl-CoA + FADH2 → Lauroyl-CoA + FAD  (cytosol)
   Genes: laj:A0128_11770

3. Octanoyl-CoA:oxygen 2-oxidoreductase, EC 1.3.3.6, 1.3.99.-, 1.3.99.13
   (2E)-Octenoyl-CoA + FADH2 → Octanoyl-CoA + FAD  (cytosol)
   Genes: laj:A0128_11770

4. Decanoyl-CoA:(acceptor) 2,3-oxidoreductase, EC 1.3.3.6, 1.3.99.-, 1.3.99.13
   (2E)-Decenoyl-CoA + FADH2 → Decanoyl-CoA + FAD  (cytosol)
   Genes: laj:A0128_11770

Genes: fnu:FN1424, laj:A0128_11770